One subsystem of Shewanella_baltica_S14_bc11_testmultiplegenomes (TheMEMOLab/SalmonMicrobialGenomeAtlas_SMGA), a genome-scale metabolic model of Shewanella baltica: 11 reactions and 19 genes.
The model file names no subsystems; reactions are grouped by the subsystem or pathway that their identifiers have in BiGG, VMH, KEGG or MetaCyc, so a group may be only a fragment of its pathway.

- 2 H2O + O2 => 2 Hydrogen peroxide in the cytosol. hydrogen peroxide hydrogen peroxide oxidoreductase (EC 1.11.1.21, 1.11.1.6), encoded by Shewanella_baltica_S14_bc11__testmultiplegenomes.RAST.CDS.917 or (Shewanella_baltica_S14_bc11__testmultiplegenomes.RAST.CDS.4339 or Shewanella_baltica_S14_bc11__testmultiplegenomes.RAST.CDS.938).
- 4 Hydroxy 2 oxoglutarate <=> Pyruvate + Glyoxylate in the cytosol. 4 hydroxy 2 oxoglutarate glyoxylate lyase pyruvate forming (EC 4.1.3.16, 4.1.3.42), encoded by Shewanella_baltica_S14_bc11__testmultiplegenomes.RAST.CDS.2137 and Shewanella_baltica_S14_bc11__testmultiplegenomes.RAST.CDS.2137.
- Isocitrate => Glyoxylate + Succinate in the cytosol. isocitrate glyoxylate lyase succinate forming (EC 4.1.3.1), encoded by Shewanella_baltica_S14_bc11__testmultiplegenomes.RAST.CDS.1277.
- H2O + 10-Formyltetrahydrofolate => H+ + Formate + 5,6,7,8-Tetrahydrofolate in the cytosol. 10 Formyltetrahydrofolate amidohydrolase (EC 3.5.1.10), encoded by Shewanella_baltica_S14_bc11__testmultiplegenomes.RAST.CDS.3076.
- NAD+ + Formate => CO2 + NADH in the cytosol. Formate NAD plus oxidoreductase (EC 1.17.1.9, 1.2.1.2), encoded by (Shewanella_baltica_S14_bc11__testmultiplegenomes.RAST.CDS.4365 or Shewanella_baltica_S14_bc11__testmultiplegenomes.RAST.CDS.113 or Shewanella_baltica_S14_bc11__testmultiplegenomes.RAST.CDS.4369) or (Shewanella_baltica_S14_bc11__testmultiplegenomes.RAST.CDS.110 or Shewanella_baltica_S14_bc11__testmultiplegenomes.RAST.CDS.111) or Shewanella_baltica_S14_bc11__testmultiplegenomes.RAST.CDS.112.
- H2O + 2-Phosphoglycolate => Phosphate + Glycolate in the cytosol. 2 Phosphoglycolate phosphohydrolase (EC 3.1.3.18), encoded by Shewanella_baltica_S14_bc11__testmultiplegenomes.RAST.CDS.270 or Shewanella_baltica_S14_bc11__testmultiplegenomes.RAST.CDS.2326 or Shewanella_baltica_S14_bc11__testmultiplegenomes.RAST.CDS.2326 or Shewanella_baltica_S14_bc11__testmultiplegenomes.RAST.CDS.2788.
- Hydroxypyruvate <=> 2-Hydroxy-3-oxopropanoate in the cytosol. hydroxypyruvate aldose ketose isomerase (EC 5.3.1.22), encoded by Shewanella_baltica_S14_bc11__testmultiplegenomes.RAST.CDS.2657.
- NAD+ + glyc_R <=> H+ + NADH + 2-Hydroxy-3-oxopropanoate in the cytosol. Glycerate NAD plus oxidoreductase (EC 1.1.1.60), encoded by Shewanella_baltica_S14_bc11__testmultiplegenomes.RAST.CDS.2776.
- NADP+ + glyc_R <=> H+ + NADPH + 2-Hydroxy-3-oxopropanoate in the cytosol. Glycerate NADP plus oxidoreductase (EC 1.1.1.60), encoded by Shewanella_baltica_S14_bc11__testmultiplegenomes.RAST.CDS.2776.
- NADP+ + 3hbcoa_R <=> H+ + NADPH + Acetoacetyl-CoA in the cytosol. 3 Hydroxybutanoyl CoA NADP plus oxidoreductase (EC 1.1.1.36), encoded by Shewanella_baltica_S14_bc11__testmultiplegenomes.RAST.CDS.4580.
- 2 H+ + 2-Oxoglutarate + L-Glutamine + 2 Reduced ferredoxin => 2 L-Glutamate + 2 Oxidized ferredoxin in the cytosol. L glutamate ferredoxin oxidoreductase transaminating (EC 1.4.7.1), encoded by Shewanella_baltica_S14_bc11__testmultiplegenomes.RAST.CDS.666.

Genes: Shewanella_baltica_S14_bc11__testmultiplegenomes.RAST.CDS.917, Shewanella_baltica_S14_bc11__testmultiplegenomes.RAST.CDS.4339, Shewanella_baltica_S14_bc11__testmultiplegenomes.RAST.CDS.938, Shewanella_baltica_S14_bc11__testmultiplegenomes.RAST.CDS.2137, Shewanella_baltica_S14_bc11__testmultiplegenomes.RAST.CDS.1277, Shewanella_baltica_S14_bc11__testmultiplegenomes.RAST.CDS.4365, Shewanella_baltica_S14_bc11__testmultiplegenomes.RAST.CDS.113, Shewanella_baltica_S14_bc11__testmultiplegenomes.RAST.CDS.4369, Shewanella_baltica_S14_bc11__testmultiplegenomes.RAST.CDS.110, Shewanella_baltica_S14_bc11__testmultiplegenomes.RAST.CDS.111, Shewanella_baltica_S14_bc11__testmultiplegenomes.RAST.CDS.112, Shewanella_baltica_S14_bc11__testmultiplegenomes.RAST.CDS.3076, Shewanella_baltica_S14_bc11__testmultiplegenomes.RAST.CDS.270, Shewanella_baltica_S14_bc11__testmultiplegenomes.RAST.CDS.2326, Shewanella_baltica_S14_bc11__testmultiplegenomes.RAST.CDS.2788, Shewanella_baltica_S14_bc11__testmultiplegenomes.RAST.CDS.2657, Shewanella_baltica_S14_bc11__testmultiplegenomes.RAST.CDS.2776, Shewanella_baltica_S14_bc11__testmultiplegenomes.RAST.CDS.4580, Shewanella_baltica_S14_bc11__testmultiplegenomes.RAST.CDS.666

Subsystem: Glyoxylate and dicarboxylate metabolism